SRR9220399.asm1 (Gibbons-Lab/2021_microbiome_course_data): Alternate Carbon Metabolism
Organism: an organism or community that the file does not name
215 reactions and 253 genes.
The model file names no subsystems; reactions are grouped by the subsystem or pathway that their identifiers have in BiGG, VMH, KEGG or MetaCyc, so a group may be only a fragment of its pathway.

1. S-Propane-1,2-diol facilitated transport
   (S)-Propane-1,2-diol [extracellular space] ⇌ (S)-Propane-1,2-diol [cytosol]
   Genes: k141_121_41

2. Lacaldehyde reductase (S-propane-1,2-diol forming), EC 1.1.1.77
   H+ + L-Lactaldehyde + NADH ⇌ (S)-Propane-1,2-diol + NAD+  (cytosol)
   Genes: k141_240_53 or k141_69_132

3. 1,3-propanediol dehydrogenase
   3-Hydroxypropanal + H+ + NADPH ⇌ 1,3-Propanediol + NADP+  (cytosol)
   Genes: k141_182_72

4. 2-dehydro-D-gluconate reductase (NADH)
   2-Dehydro-D-gluconate + H+ + NADH → D-Gluconate + NAD+  (cytosol)
   Genes: k141_165_10

5. 5-keto-D-gluconate 5-reductase
   D-Gluconate + NAD+ ⇌ 5-Dehydro-D-gluconate + H+ + NADH  (cytosol)
   Genes: k141_240_12 or k141_90_8

6. 5-dehydro-D-gluconate reductase, EC 1.1.1.69
   5-Dehydro-D-gluconate + H+ + NADPH → D-Gluconate + NADP+  (cytosol)
   Genes: k141_90_8

7. Gluconokinase, EC 2.7.1.12
   ATP + D-Gluconate → 6-Phospho-D-gluconate + ADP + H+  (cytosol)
   Genes: k141_240_77 or k141_256_46 or k141_90_6

8. Phosphogluconate phosphatase
   6-Phospho-D-gluconate + H2O → D-Gluconate + Phosphate  (cytosol)
   Genes: k141_163_66 or k141_32_2

9. L-idonate 5-dehydrogenase, EC 1.1.1.264, 1.1.1.366
   5-Dehydro-D-gluconate + H+ + NADH ⇌ L-Idonate + NAD+  (cytosol)
   Genes: k141_90_7

10. L-indonate 5-dehydrogenase (NADP), EC 1.1.1.264
   5-Dehydro-D-gluconate + H+ + NADPH → L-Idonate + NADP+  (cytosol)
   Genes: k141_90_7

11. 2-dehydro-D-gluconate reductase (NADPH), EC 1.1.1.215
   2-Dehydro-D-gluconate + H+ + NADPH → D-Gluconate + NADP+  (cytosol)
   Genes: k141_165_10

12. 2hh24dd hydratase
   2-Hydroxyhepta-2-4-dienedioate + H2O → 2,4-Dihydroxyhept-2-enedioate  (cytosol)
   Genes: k141_69_138

13. 2,4-dihydroxyhept-2-ene-1,7-dioic acid aldolase, EC 4.1.2.52
   2,4-Dihydroxyhept-2-enedioate → Pyruvate + Succinic semialdehyde  (cytosol)
   Genes: k141_186_133

14. 2-dehydro-3-deoxy-6-phosphogalactonate aldolase, EC 4.1.2.21, 4.1.2.55
   2-Dehydro-3-deoxy-D-galactonate 6-phosphate ⇌ Glyceraldehyde 3-phosphate + Pyruvate  (cytosol)
   Genes: k141_32_23

15. Glyceraldehyde-3-phosphate phosphatase
   Glyceraldehyde 3-phosphate + H2O → D-Glyceraldehyde + Phosphate  (cytosol)
   Genes: k141_245_70

16. Alcohol dehydrogenase (glycerol), EC 1.1.1.21, 1.1.1.72
   D-Glyceraldehyde + H+ + NADH ⇌ Glycerol + NAD+  (cytosol)
   Genes: k141_11_17 or k141_182_72 or k141_18_26 or k141_19_39 or k141_248_5 or k141_24_30 or k141_24_31 or k141_69_132

17. Glycerol dehydrogenase, EC 1.1.1.6
   Glycerol + NAD+ → Dihydroxyacetone + H+ + NADH  (cytosol)
   Genes: k141_121_23 or k141_51_19

18. Dihydroxyacetone phosphotransferase, EC 2.7.1.121
   Dihydroxyacetone + Phosphoenolpyruvate → Dihydroxyacetone phosphate + Pyruvate  (cytosol)
   Genes: (k141_214_3 and k141_214_4) or (k141_214_3 and k141_214_4 and k141_58_13) or (k141_214_2 and k141_214_3 and k141_214_4 and k141_58_12 and k141_58_13)

19. Alkaline phosphatase, EC 3.1.3.1, 3.1.3.2
   Dihydroxyacetone phosphate + H2O → Dihydroxyacetone + Phosphate  (cytosol)
   Genes: k141_163_66 or k141_69_112

20. L-fuculose 1-phosphate aldolase, EC 4.1.2.17
   L-Fuculose 1-phosphate ⇌ Dihydroxyacetone phosphate + L-Lactaldehyde  (cytosol)
   Genes: k141_163_22 or k141_240_52 or k141_90_75

21. Glycerol-3-phosphate dehydrogenase (NADP), EC 1.1.1.94
   Glycerol 3-phosphate + NADP+ ⇌ Dihydroxyacetone phosphate + H+ + NADPH  (cytosol)
   Genes: k141_118_15

22. Rhamnulose-1-phosphate aldolase, EC 4.1.2.19
   L-Rhamnulose 1-phosphate ⇌ Dihydroxyacetone phosphate + L-Lactaldehyde  (cytosol)
   Genes: k141_121_63 or k141_121_65

23. Tagatose-bisphosphate aldolase, EC 4.1.2.40
   D-Tagatose 1,6-biphosphate ⇌ Dihydroxyacetone phosphate + Glyceraldehyde 3-phosphate  (cytosol)
   Genes: k141_115_67 or (k141_115_60 and k141_115_67) or (k141_115_60 and k141_264_50)

24. Lactaldehyde dehydrogenase, EC 1.2.1.22
   H2O + L-Lactaldehyde + NAD+ → 2 H+ + L-Lactate + NADH  (cytosol)
   Genes: k141_166_60 or k141_184_16 or k141_229_47 or k141_24_30 or k141_69_175 or k141_75_7

25. Lacaldehyde reductase (S-propane-1,2-diol forming)
   H+ + L-Lactaldehyde + NADPH → (S)-Propane-1,2-diol + NADP+  (cytosol)
   Genes: k141_69_162

26. Methylisocitrate lyase, EC 4.1.3.30
   Methylisocitrate ⇌ Pyruvate + Succinate  (cytosol)
   Genes: k141_203_112 or k141_69_156

27. 3-oxoacid CoA-transferase (Succinyl-CoA: 3-methylbutanoate)
   3-Methylbutanoic acid + Succinyl-CoA ⇌ Isovaleryl-CoA + Succinate  (cytosol)
   Genes: k141_110_58

28. 3-Methylbutanoyl-CoA:(acceptor) 2,3-oxidoreductase, EC 1.3.8.4, 1.3.8.7, 1.3.99.10
   FAD + Isovaleryl-CoA ⇌ 3-Methylbut-2-enoyl-CoA + FADH2  (cytosol)
   Genes: k141_169_106

29. Propanoyl-CoA: succinate CoA-transferase, EC 2.8.3.1
   Propanoyl-CoA + Succinate → Propionate (n-C3:0) + Succinyl-CoA  (cytosol)
   Genes: k141_110_58

30. Acetate-CoA ligase (ADP-forming), EC 6.2.1.13
   ATP + CoA + Propionate (n-C3:0) → ADP + Phosphate + Propanoyl-CoA  (cytosol)
   Genes: k141_203_54 or k141_69_153

31. 2-methylcitrate synthase, EC 2.3.3.5
   H2O + Oxaloacetate + Propanoyl-CoA → 2-Methylcitrate + CoA + H+  (cytosol)
   Genes: k141_69_155

32. 2-methylcitrate dehydratase, EC 4.2.1.79
   2-Methylcitrate → Cis-2-Methylaconitate + H2O  (cytosol)
   Genes: k141_69_154

33. 2-methylisocitrate dehydratase, EC 4.2.1.99
   Cis-2-Methylaconitate + H2O ⇌ Methylisocitrate  (cytosol)
   Genes: k141_169_181 or k141_196_28 or k141_21_4

34. Propanoyl-CoA:NADP+ 2-oxidoreductase, EC 1.3.1.-, 1.3.1.84
   NADP+ + Propanoyl-CoA ⇌ H+ + NADPH + Propenoyl-CoA  (cytosol)
   Genes: k141_19_39

35. Phosphate acetyltransferase, EC 2.3.1.222, 2.3.1.8
   Phosphate + Propanoyl-CoA → CoA + Propanoyl phosphate  (cytosol)
   Genes: k141_166_52 or k141_186_79

36. Propionate kinase, EC 2.7.2.15
   ADP + Propanoyl phosphate ⇌ ATP + Propionate (n-C3:0)  (cytosol)
   Genes: k141_115_46 or k141_186_80 or k141_275_101

37. Methylmalonyl-CoA mutase
   Succinyl-CoA → (S)-Methylmalonyl-CoA  (cytosol)
   Genes: k141_110_54

38. Methylmalonyl-CoA decarboxylase, EC 4.1.1.41, 4.1.1.9
   H+ + (S)-Methylmalonyl-CoA → CO2 + Propanoyl-CoA  (cytosol)
   Genes: k141_110_57

39. Methylmalonyl-CoA epimerase, EC 5.1.99.1
   (R)-Methylmalonyl-CoA ⇌ (S)-Methylmalonyl-CoA  (cytosol)

40. Methylmalonyl-CoA mutase, EC 5.4.99.2
   Succinyl-CoA → (R)-Methylmalonyl-CoA  (cytosol)
   Genes: k141_110_54

41. Glycerol kinase, EC 2.7.1.30
   ATP + Glycerol → ADP + Glycerol 3-phosphate + H+  (cytosol)
   Genes: k141_121_42 or k141_240_49 or k141_240_77

42. Glycerol-3-phosphatase, EC 3.1.3.2, 3.1.3.21
   Glycerol 3-phosphate + H2O → Glycerol + Phosphate  (cytosol)
   Genes: k141_140_39 or k141_186_83 or k141_51_84

43. 3-hydroxycinnamate hydroxylase, EC 1.14.13.127
   3-hydroxycinnamic acid + H+ + NADH + O2 → 2,3-dihydroxicinnamic acid + H2O + NAD+  (cytosol)
   Genes: k141_69_141

44. 2,3-dihydroxycinnamate 1,2-dioxygenase, EC 1.13.11.16
   2,3-dihydroxicinnamic acid + O2 → H+ + 2-hydroxy-6-ketononatrienedioate  (cytosol)
   Genes: k141_69_140

45. 2-hydroxy-6-ketononotrienedioate hydrolase, EC 3.7.1.14
   H2O + 2-hydroxy-6-ketononatrienedioate → Fumarate + H+ + 2-Oxopent-4-enoate  (cytosol)
   Genes: k141_69_139

46. 2-oxopent-4-enoate hydratase, EC 4.2.1.80
   H2O + 2-Oxopent-4-enoate → 4-Hydroxy-2-oxopentanoate  (cytosol)
   Genes: k141_69_138

47. 4-hydroxy-2-oxopentanoate aldolase, EC 4.1.2.n4, 4.1.3.39
   4-Hydroxy-2-oxopentanoate → Acetaldehyde + Pyruvate  (cytosol)
   Genes: k141_69_136

48. Aldehyde dehydrogenase (acetaldehyde, NAD), EC 1.2.1.3, 1.2.1.5
   Acetaldehyde + H2O + NAD+ → Acetate + 2 H+ + NADH  (cytosol)
   Genes: k141_163_94 or k141_166_60 or k141_184_16 or k141_229_47 or k141_245_51 or k141_24_30 or k141_69_175

49. Aldehyde dehydrogenase (acetaldehyde, NADP), EC 1.2.1.-, 1.2.1.4, 1.2.1.5
   Acetaldehyde + H2O + NADP+ → Acetate + 2 H+ + NADPH  (cytosol)
   Genes: k141_166_60 or k141_182_66 or k141_182_72 or k141_184_16 or k141_24_30 or k141_69_175 or k141_69_5 or k141_90_5

50. 3-(3-hydroxy-phenyl)propionate hydroxylase, EC 1.14.13.127
   3-(3-hydroxy-phenyl)propionate + H+ + NADH + O2 → 3-(2,3-Dihydroxyphenyl)propanoate + H2O + NAD+  (cytosol)
   Genes: k141_69_141

51. 2,3-dihydroxypheylpropionate 1,2-dioxygenase, EC 1.13.11.16
   3-(2,3-Dihydroxyphenyl)propanoate + O2 → H+ + 2-Hydroxy-6-oxonona-2,4-diene-1,9-dioate  (cytosol)
   Genes: k141_69_140

52. 2-hydroxy-6-ketonona-2,4-dienedioic acid hydrolase, EC 3.7.1.14
   H2O + 2-Hydroxy-6-oxonona-2,4-diene-1,9-dioate → H+ + 2-Oxopent-4-enoate + Succinate  (cytosol)
   Genes: k141_69_139

53. Alpha-amylase
   1,4-alpha-D-glucan → Maltohexaose  (cytosol)
   Genes: k141_275_128

54. Amylomaltase (maltohexaose), EC 2.4.1.25
   Maltose + Maltohexaose → D-Glucose + Maltoheptaose  (cytosol)
   Genes: k141_34_12

55. Xylose isomerase, EC 5.3.1.5
   D-Glucose ⇌ D-Fructose  (cytosol)
   Genes: k141_24_5

56. Hexokinase (D-fructose:ATP), EC 2.7.1.1, 2.7.1.4
   ATP + D-Fructose → ADP + D-Fructose 6-phosphate + H+  (cytosol)
   Genes: k141_165_37 or k141_174_68 or k141_245_25 or k141_69_102

57. Allulose 6-phosphate epimerase, EC 5.1.3.-
   Allulose 6-phosphate ⇌ D-Fructose 6-phosphate  (cytosol)
   Genes: k141_203_36

58. D-fructose 6-phosphate phosphatase
   D-Fructose 6-phosphate + H2O → D-Fructose + Phosphate  (cytosol)
   Genes: k141_103_58 or k141_140_39 or k141_163_66 or k141_186_83 or k141_32_19

59. Mannitol-1-phosphate 5-dehydrogenase, EC 1.1.1.17
   D-Mannitol 1-phosphate + NAD+ ⇌ D-Fructose 6-phosphate + H+ + NADH  (cytosol)
   Genes: k141_118_6

60. Mannose-6-phosphate isomerase, EC 5.3.1.8
   D-Mannose 6-phosphate ⇌ D-Fructose 6-phosphate  (cytosol)
   Genes: k141_126_55 or k141_264_9

61. Sorbitol-6-phosphate dehydrogenase, EC 1.1.1.140
   NAD+ + D-Sorbitol 6-phosphate ⇌ D-Fructose 6-phosphate + H+ + NADH  (cytosol)
   Genes: k141_163_56

62. Maltodextrin glucosidase (maltoheptaose), EC 3.2.1.20
   H2O + Maltoheptaose → D-Glucose + Maltohexaose  (cytosol)
   Genes: k141_69_94 or k141_90_32

63. Maltodextrin glucosidase (maltohexaose), EC 3.2.1.20
   H2O + Maltohexaose → D-Glucose + Maltopentaose  (cytosol)
   Genes: k141_69_94 or k141_90_32

64. Amylomaltase (maltopentaose), EC 2.4.1.25
   Maltose + Maltopentaose → D-Glucose + Maltohexaose  (cytosol)
   Genes: k141_34_12

65. Maltodextrin phosphorylase (maltohexaose), EC 2.4.1.1
   Maltohexaose + Phosphate ⇌ D-Glucose 1-phosphate + Maltopentaose  (cytosol)
   Genes: k141_34_11

66. Maltodextrin phosphorylase (maltopentaose), EC 2.4.1.1
   Maltopentaose + Phosphate ⇌ D-Glucose 1-phosphate + Maltotetraose  (cytosol)
   Genes: k141_34_11

67. Maltodextrin phosphorylase (maltoheptaose), EC 2.4.1.1
   Maltoheptaose + Phosphate ⇌ D-Glucose 1-phosphate + Maltohexaose  (cytosol)
   Genes: k141_34_11

68. Phosphoglucomutase, EC 5.4.2.2, 5.4.2.5, 5.4.2.8
   D-Glucose 1-phosphate ⇌ D-Glucose 6-phosphate  (cytosol)
   Genes: k141_115_104 or k141_118_19 or k141_163_66 or k141_229_30 or k141_264_8 or k141_32_2 or k141_51_98

69. Fructoselysine phosphate deglycase
   Fructoselysine Phosphate + H2O ⇌ D-Glucose 6-phosphate + L-Lysine  (cytosol)
   Genes: k141_34_56

70. Alpha,alpha-trehalose-phosphate synthase (UDP-forming), EC 2.4.1.15
   D-Glucose 6-phosphate + UDPglucose → H+ + Alpha,alpha'-Trehalose 6-phosphate + UDP  (cytosol)
   Genes: k141_275_100

71. Trehalose-6-phosphate hydrolase, EC 3.2.1.122, 3.2.1.93
   H2O + Alpha,alpha'-Trehalose 6-phosphate → D-Glucose 6-phosphate + D-Glucose  (cytosol)
   Genes: k141_90_32

72. Trehalose-phosphatase, EC 3.1.3.12
   H2O + Alpha,alpha'-Trehalose 6-phosphate → Phosphate + Trehalose  (cytosol)
   Genes: k141_115_46 or k141_229_31 or k141_275_100 or k141_275_101

73. Maltose trehalose isomerase, EC 5.4.99.16
   Trehalose ⇌ Maltose  (cytosol)
   Genes: k141_24_12 or k141_90_32

74. Amylomaltase (maltotriose), EC 2.4.1.25
   Maltose + Maltotriose → D-Glucose + Maltotetraose  (cytosol)
   Genes: k141_34_12

75. Amylomaltase (maltotetraose), EC 2.4.1.25
   Maltose + Maltotetraose → D-Glucose + Maltopentaose  (cytosol)
   Genes: k141_34_12

76. Maltodextrin glucosidase (maltopentaose), EC 3.2.1.20, 3.2.1.74
   H2O + Maltopentaose → D-Glucose + Maltotetraose  (cytosol)
   Genes: k141_69_94 or k141_90_32

77. Maltodextrin glucosidase (maltotetraose)
   H2O + Maltotetraose → D-Glucose + Maltotriose  (cytosol)
   Genes: k141_69_94 or k141_90_32

78. Maltodextrin glucosidase (maltotriose), EC 3.2.1.20
   H2O + Maltotriose → D-Glucose + Maltose  (cytosol)
   Genes: k141_69_94 or k141_90_32

79. Alpha,alpha-trehalase, EC 3.2.1.28
   H2O + Trehalose → 2 D-Glucose  (cytosol)
   Genes: k141_165_44 or k141_214_1

80. TREP
   Phosphate + Trehalose → D-Glucose 1-phosphate + D-Glucose  (cytosol)
   Genes: k141_229_31

81. UDPglucose--hexose-1-phosphate uridylyltransferase, EC 2.7.7.12
   Alpha-D-Galactose 1-phosphate + UDPglucose ⇌ D-Glucose 1-phosphate + UDPgalactose  (cytosol)
   Genes: k141_21_17

82. UDPglucose 4-epimerase, EC 5.1.3.2
   UDPglucose ⇌ UDPgalactose  (cytosol)
   Genes: k141_103_24 or k141_118_25 or k141_21_16

83. Alpha-amylase (periplasm)
   1,4-alpha-D-glucan → Maltohexaose  (periplasm)
   Genes: k141_24_12

84. Arbutin 6-phosphate glucohydrolase, EC 3.2.1.86
   Arbutin 6-phosphate + H2O → D-Glucose 6-phosphate + Hydroquinone  (cytosol)
   Genes: k141_110_38 or k141_163_45 or k141_245_63 or k141_31_6 or (k141_110_38 and k141_245_63)

85. N-acetylmuramate 6-phosphate hydrolase, EC 4.2.1.126
   N-acetylmuramate 6-phosphate + H2O → N-Acetyl-D-glucosamine 6-phosphate + D-Lactate  (cytosol)
   Genes: k141_166_98

86. N-acetylglucosamine-6-phosphate deacetylase, EC 3.5.1.25
   N-Acetyl-D-glucosamine 6-phosphate + H2O → Acetate + D-Glucosamine 6-phosphate  (cytosol)
   Genes: k141_115_65 or k141_51_86

87. Glucosamine-6-phosphate deaminase, EC 3.5.99.6
   D-Glucosamine 6-phosphate + H2O → D-Fructose 6-phosphate + Ammonium  (cytosol)
   Genes: k141_115_71 or k141_51_87

88. N-acetylmannosamine 6-phosphate epimerase, EC 5.1.3.9
   N-Acetyl-D-mannosamine 6-phosphate ⇌ N-Acetyl-D-glucosamine 6-phosphate  (cytosol)
   Genes: k141_19_10

89. N-Acetylneuraminate lyase, EC 4.1.3.3
   N-Acetylneuraminate → N-Acetyl-D-mannosamine + Pyruvate  (cytosol)
   Genes: k141_19_12

90. N-acetyl-D-mannosamine kinase, EC 2.7.1.60
   N-Acetyl-D-mannosamine + ATP → N-Acetyl-D-mannosamine 6-phosphate + ADP + H+  (cytosol)
   Genes: k141_19_9

91. Adenosine hydrolase, EC 3.2.2.1, 3.2.2.7, 3.2.2.8
   Adenosine + H2O → Adenine + D-Ribose  (cytosol)
   Genes: k141_169_96 or k141_174_64 or k141_51_71

92. Ribokinase, EC 2.7.1.15
   ATP + D-Ribose → ADP + H+ + Alpha-D-Ribose 5-phosphate  (cytosol)
   Genes: k141_121_87 or k141_34_54 or k141_89_6

93. Phosphopentomutase, EC 5.4.2.2, 5.4.2.7
   Alpha-D-Ribose 1-phosphate ⇌ Alpha-D-Ribose 5-phosphate  (cytosol)
   Genes: k141_115_104 or k141_169_48 or k141_264_8 or k141_34_48

94. Ribose 5-phosphate phosphatase
   H2O + Alpha-D-Ribose 5-phosphate → Phosphate + D-Ribose  (cytosol)
   Genes: k141_140_39 or k141_163_66 or k141_186_83 or k141_32_19 or k141_51_84

95. Alcohol dehydrogenase (butanol), EC 1.1.1.-
   Butanol + NAD+ ⇌ Butanal + H+ + NADH  (cytosol)
   Genes: k141_18_26 or k141_24_31

96. Aldehyde dehydrogenase (butanal, NAD)
   Butanal + H2O + NAD+ → Butyrate (n-C4:0) + 2 H+ + NADH  (cytosol)
   Genes: k141_184_16

97. Acetyl-CoA:butyrate-CoA transferase, EC 2.8.3.8
   Acetyl-CoA + Butyrate (n-C4:0) → Acetate + Butanoyl-CoA  (cytosol)
   Genes: k141_174_122 and k141_174_123

98. Aldehyde dehydrogenase (phenylacetaldehyde, NAD), EC 1.2.1.39, 1.2.1.5
   H2O + NAD+ + Phenylacetaldehyde ⇌ 2 H+ + NADH + Phenylacetic acid  (cytosol)
   Genes: k141_166_60 or k141_184_16 or k141_229_47 or k141_245_51 or k141_24_30 or k141_69_175

99. Phenylacetate-CoA ligase, EC 6.2.1.30
   ATP + CoA + Phenylacetic acid → AMP + Phenylacetyl-CoA + Diphosphate  (cytosol)
   Genes: k141_184_29

100. Ring 1,2-phenylacetyl-CoA epoxidase (NADPH)
   H+ + NADPH + O2 + Phenylacetyl-CoA → H2O + NADP+ + Ring 1,2-epoxyphenylacetyl-CoA  (cytosol)
   Genes: k141_184_19 and k141_184_20 and k141_184_21 and k141_184_22 and k141_184_23

101. Ring 1,2-epoxyphenylacetyl-CoA isomerase (oxepin-CoA forming)
   Ring 1,2-epoxyphenylacetyl-CoA ⇌ 2-oxepin-2(3H)-ylideneacetyl-CoA  (cytosol)
   Genes: k141_184_25

102. Oxepin-CoA hydrolase/ 3-oxo-5,6-dehydrosuberyl-CoA semialdehyde dehydrogenase (NADP+)
   2-oxepin-2(3H)-ylideneacetyl-CoA + 2 H2O + NADP+ → 3-oxo-5,6-dehydrosuberyl-CoA + 2 H+ + NADPH  (cytosol)
   Genes: k141_184_18

103. 3-oxo-5,6-dehydrosuberyl-CoA thiolase, EC 2.3.1.223
   3-oxo-5,6-dehydrosuberyl-CoA + CoA → 2,3-dehydroadipyl-CoA + Acetyl-CoA  (cytosol)
   Genes: k141_184_25 and k141_184_28

104. 2,3-dehydroadipyl-CoA hydratase, EC 4.2.1.17
   2,3-dehydroadipyl-CoA + H2O ⇌ (3S)-3-Hydroxyadipyl-CoA  (cytosol)
   Genes: k141_103_76 or k141_184_24 or k141_186_36

105. 3-hydroxyadipyl-CoA dehydrogenase (NAD+), EC 1.1.1.157, 1.1.1.35
   (3S)-3-Hydroxyadipyl-CoA + NAD+ ⇌ H+ + NADH + 3-Oxoadipyl-CoA  (cytosol)
   Genes: k141_184_26

106. Acetyl-CoA:acetoacetyl-CoA transferase, EC 2.8.3.8, 2.8.3.9
   Acetoacetate + Acetyl-CoA → Acetoacetyl-CoA + Acetate  (cytosol)
   Genes: k141_245_104 or (k141_174_122 and k141_174_123)

107. Acetyl-CoA:hexanoate-CoA transferase, EC 2.8.3.8
   Acetyl-CoA + Hexanoate (n-C6:0) → Acetate + Hexanoyl-CoA (n-C6:0CoA)  (cytosol)
   Genes: k141_174_122 and k141_174_123

108. Phenylacetyl-CoA thioesterase
   H2O + Phenylacetyl-CoA → CoA + H+ + Phenylacetic acid  (cytosol)
   Genes: k141_184_27

109. Aldehyde dehydrogenase (propanal, NADP)
   H2O + NADP+ + Propanal → 2 H+ + NADPH + Propionate (n-C3:0)  (cytosol)
   Genes: k141_182_72 or k141_24_30 or k141_90_5

110. Allose kinase, EC 2.7.1.55
   D-Allose + ATP → ADP + D-Allose 6-phosphate + H+  (cytosol)
   Genes: k141_203_37

111. Allose 6-phosphate isomerase, EC 5.3.1.6
   D-Allose 6-phosphate ⇌ Allulose 6-phosphate  (cytosol)
   Genes: k141_203_31

112. Allantoate amidohydrolase, EC 3.5.3.9
   Allantoate + 2 H2O + 2 H+ → CO2 + 2 Ammonium + (-)-Ureidoglycolate  (cytosol)
   Genes: k141_26_17 or k141_26_18

113. Altronate hydrolase, EC 4.2.1.7
   D-Altronate → 2-Dehydro-3-deoxy-D-gluconate + H2O  (cytosol)
   Genes: k141_115_24

114. 2-dehydro-3-deoxygluconokinase, EC 2.7.1.178, 2.7.1.45
   2-Dehydro-3-deoxy-D-gluconate + ATP → 2-Dehydro-3-deoxy-D-gluconate 6-phosphate + ADP + H+  (cytosol)
   Genes: k141_165_37 or k141_264_54 or k141_89_6

115. L-fucose isomerase, EC 5.3.1.3
   D Arabinose ⇌ D-Ribulose  (cytosol)
   Genes: k141_240_50

116. L-arabinose isomerase, EC 5.3.1.4, 5.3.1.5
   L-Arabinose ⇌ L-Ribulose  (cytosol)
   Genes: k141_169_128

117. L-ribulokinase (L-ribulose), EC 2.7.1.16
   ATP + L-Ribulose → ADP + H+ + L-Ribulose 5-phosphate  (cytosol)
   Genes: k141_147_4 or k141_169_129

118. L-ribulose-phosphate 4-epimerase, EC 5.1.3.4
   L-Ribulose 5-phosphate ⇌ D-Xylulose 5-phosphate  (cytosol)
   Genes: k141_169_127 or k141_24_24 or k141_34_42 or k141_90_75

119. L-ascorbate 6-phosphate lactonase, EC 3.1.1.-
   L-ascorbate-6-phosphate + H2O → 3-keto-L-gulonate-6-phosphate + H+  (cytosol)
   Genes: k141_90_81

120. 3-keto-L-gulonate 6-phosphate decarboxylase, EC 4.1.1.85
   3-keto-L-gulonate-6-phosphate + H+ → CO2 + L-Xylulose 5-phosphate  (cytosol)
   Genes: k141_24_22 or k141_90_77

121. L-xylulose 5-phosphate 3-epimerase, EC 5.-.-.-, 5.1.3.22
   L-Xylulose 5-phosphate → L-Ribulose 5-phosphate  (cytosol)
   Genes: k141_24_23 or k141_90_76

122. 6-phospho-beta-glucosidase
   6-Phospho-beta-D-glucosyl-(1,4)-D-glucose + H2O → D-Glucose 6-phosphate + D-Glucose  (cytosol)
   Genes: k141_110_38 or k141_163_45 or k141_245_63 or k141_31_6

123. 3,5-cyclic-nucleotide phosphodiesterase
   Cyclic diguanosine monophosphate + H2O → 5-Phosphoguanylyl(3->5)guanosine + H+  (cytosol)
   Genes: k141_11_6 or k141_165_34 or k141_165_38 or k141_166_10 or k141_174_121 or k141_196_38 or k141_264_38 or k141_275_35 or k141_69_172

124. Cinnamate dioxygenase, EC 1.14.12.19
   Trans-Cinnamate + H+ + NADH + O2 → Cis-3-(3-carboxyethenyl)-3,5-cyclohexadiene-1,2-diol + NAD+  (cytosol)
   Genes: k141_248_10 and k141_248_11 and k141_248_12 and k141_248_8

125. 2,3-dihydroxycinnamate dehydrogenase, EC 1.3.1.87
   Cis-3-(3-carboxyethenyl)-3,5-cyclohexadiene-1,2-diol + NAD+ → 2,3-dihydroxicinnamic acid + H+ + NADH  (cytosol)
   Genes: k141_248_9

126. Cytidine hydrolase, EC 3.2.2.3, 3.2.2.8
   Cytidine + H2O → Cytosine + D-Ribose  (cytosol)
   Genes: k141_169_96 or k141_174_64 or k141_51_71

127. 2,3-diaminopropionate amonnia lyase, EC 4.3.1.15
   2,3-diaminopropionate + H2O + H+ → 2 Ammonium + Pyruvate  (cytosol)
   Genes: k141_110_8

128. Diacetylchitobiose-6-phosphate hydrolase
   Diacetylchitobiose-6-phosphate + H2O → N-Acetyl-D-glucosamine 6-phosphate + N-Acetyl-D-glucosamine  (cytosol)
   Genes: k141_245_63

129. 2,5-diketo-D-gluconate reductase
   2,5-diketo-D-gluconate + H+ + NADPH → 2-Dehydro-L-gulonate + NADP+  (cytosol)
   Genes: k141_182_73 or k141_79_2

130. 2-Dehydro-L-gulonate reductase to gluconate (NADH)
   2-Dehydro-L-gulonate + H+ + NADH → D-Gluconate + NAD+  (cytosol)
   Genes: k141_165_10

131. 2-Dehydro-L-gulonate reductase to gluconate (NADPH)
   2-Dehydro-L-gulonate + H+ + NADPH → D-Gluconate + NADP+  (cytosol)
   Genes: k141_165_10

132. 2-dehydro-L-gulonate reductase (NADH)
   2-Dehydro-L-gulonate + H+ + NADH → L-Idonate + NAD+  (cytosol)
   Genes: k141_165_10

133. 2-dehydro-L-gulonate reductase (NADPH)
   2-Dehydro-L-gulonate + H+ + NADPH → L-Idonate + NADP+  (cytosol)
   Genes: k141_165_10

134. 2,5-diketo-D-gluconate reductase (NADH)
   2,5-diketo-D-gluconate + H+ + NADH → 5-Dehydro-D-gluconate + NAD+  (cytosol)
   Genes: k141_165_10

135. 2,5-diketo-D-gluconate reductase (NADPH), EC 1.1.1.215
   2,5-diketo-D-gluconate + H+ + NADPH → 5-Dehydro-D-gluconate + NADP+  (cytosol)
   Genes: k141_165_10

136. Deoxyribokinase, EC 2.7.1.15
   ATP + Deoxyribose → 2-Deoxy-D-ribose 5-phosphate + ADP + H+  (cytosol)
   Genes: k141_121_87 or k141_34_54 or k141_89_6

137. Deoxyribose-phosphate aldolase, EC 4.1.2.4
   2-Deoxy-D-ribose 5-phosphate → Acetaldehyde + Glyceraldehyde 3-phosphate  (cytosol)
   Genes: k141_169_46

138. Phosphopentomutase 2 (deoxyribose), EC 5.4.2.7
   2-Deoxy-D-ribose 1-phosphate ⇌ 2-Deoxy-D-ribose 5-phosphate  (cytosol)
   Genes: k141_169_48

139. D(-)-tartrate dehydratase, EC 4.2.1.81
   D-tartrate → H2O + Oxaloacetate  (cytosol)
   Genes: k141_126_56 or k141_240_87 or k141_70_6

140. D-fructose 1-phosphate phosphatase
   D-Fructose 1-phosphate + H2O → D-Fructose + Phosphate  (cytosol)
   Genes: k141_140_39 or k141_163_66 or k141_186_83 or k141_32_19

141. L-fucose isomerase, EC 5.3.1.3
   L-Fucose ⇌ L-fuculose  (cytosol)
   Genes: k141_240_50

142. L-fuculokinase, EC 2.7.1.51
   ATP + L-fuculose → ADP + L-Fuculose 1-phosphate + H+  (cytosol)
   Genes: k141_240_49

143. Beta-fructofuranosidase, EC 3.2.1.26
   H2O + Sucrose 6-phosphate → D-Fructose + D-Glucose 6-phosphate  (cytosol)

144. Fructose-1-phosphate kinase, EC 2.7.1.56
   ATP + D-Fructose 1-phosphate → ADP + D-Fructose 1,6-bisphosphate + H+  (cytosol)
   Genes: k141_174_70 or k141_34_54

145. Fructoselysine 3-epimerase
   Psicoselysine ⇌ Fructoselysine  (cytosol)
   Genes: k141_34_55

146. Fructoselysine Kinase
   ATP + Fructoselysine → ADP + Fructoselysine Phosphate + H+  (cytosol)
   Genes: k141_34_54

147. Glycerol-2-phosphate phosphatase, EC 3.1.3.19
   Glycerol 2-phosphate + H2O → Glycerol + Phosphate  (cytosol)
   Genes: k141_248_17

148. Glycerol 2-phosphate phosphatase (periplasmic), EC 3.1.3.19
   Glycerol 2-phosphate + H2O → Glycerol + Phosphate  (periplasm)
   Genes: k141_203_68 or k141_69_112

149. Galactarate dehydratase, EC 4.2.1.42
   D-Galactarate → 5-Dehydro-4-deoxy-D-glucarate + H2O  (cytosol)
   Genes: k141_115_56 or k141_259_31

150. 5-dehydro-4-deoxyglucarate aldolase, EC 4.1.2.20
   5-Dehydro-4-deoxy-D-glucarate → 2-Hydroxy-3-oxopropanoate + Pyruvate  (cytosol)
   Genes: k141_115_54

151. Hydroxypyruvate isomerase, EC 5.3.1.22
   Hydroxypyruvate ⇌ 2-Hydroxy-3-oxopropanoate  (cytosol)
   Genes: k141_163_21 or k141_26_11

152. Tartronate semialdehyde reductase, EC 1.1.1.60
   2-Hydroxy-3-oxopropanoate + H+ + NADH ⇌ (R)-Glycerate + NAD+  (cytosol)
   Genes: k141_115_53 or k141_26_12

153. L-galactonate oxidoreductase, EC 1.1.1.
   L-Galactonate + NAD+ → H+ + NADH + D-Tagaturonate  (cytosol)
   Genes: k141_169_24

154. Glucuronate isomerase (D-galacturonate), EC 5.3.1.12
   D-Galacturonate ⇌ D-Tagaturonate  (cytosol)
   Genes: k141_115_25

155. Tagaturonate reductase, EC 1.1.1.58
   D-Altronate + NAD+ ⇌ H+ + NADH + D-Tagaturonate  (cytosol)
   Genes: k141_259_56

156. Galactonate dehydratase, EC 4.2.1.140, 4.2.1.6
   D-Galactonate → 2-Dehydro-3-deoxy-D-galactonate + H2O  (cytosol)
   Genes: k141_32_24

157. 2-dehydro-3-deoxygalactonokinase, EC 2.7.1.178, 2.7.1.58
   2-Dehydro-3-deoxy-D-galactonate + ATP → 2-Dehydro-3-deoxy-D-galactonate 6-phosphate + ADP + H+  (cytosol)
   Genes: k141_32_22

158. Aldose-1-epimerase, EC 5.1.3.3
   Beta D-Galactose → D-Galactose  (periplasm)
   Genes: k141_21_19

159. A-galactosidase (melibiose), EC 3.2.1.22
   H2O + Melibiose → D-Galactose + D-Glucose  (cytosol)
   Genes: k141_203_2 or k141_69_94

160. Galactokinase, EC 2.7.1.6
   ATP + D-Galactose ⇌ ADP + Alpha-D-Galactose 1-phosphate + H+  (cytosol)
   Genes: k141_21_18 or k141_264_5

161. Glucarate dehydratase, EC 4.2.1.40
   D-Glucarate → 5-Dehydro-4-deoxy-D-glucarate + H2O  (cytosol)
   Genes: k141_240_64 or k141_240_65

162. Galactitol-1-phosphate dehydrogenase, EC 1.1.1.251
   Galactitol 1-phosphate + NAD+ ⇌ H+ + NADH + D-Tagatose 6-phosphate  (cytosol)
   Genes: k141_118_23 or k141_203_73 or k141_259_32 or k141_264_44

163. Phosphofructokinase, EC 2.7.1.11, 2.7.1.144, 2.7.1.56
   ATP + D-Tagatose 6-phosphate → ADP + H+ + D-Tagatose 1,6-biphosphate  (cytosol)
   Genes: k141_115_60 or k141_121_52 or k141_245_74 or k141_34_54

164. Glycolate oxidase
   Glycolate + Ubiquinone-8 → Glyoxylate + Ubiquinol-8  (cytosol)
   Genes: k141_182_36 or (k141_182_34 and k141_182_35 and k141_182_36)

165. Glycolate oxidase
   Glycolate + Menaquinone 8 → Glyoxylate + Menaquinol 8  (cytosol)
   Genes: k141_182_36 or (k141_182_34 and k141_182_35 and k141_182_36)

166. Glycolate oxidase
   2-Demethylmenaquinone 8 + Glycolate → 2-Demethylmenaquinol 8 + Glyoxylate  (cytosol)
   Genes: k141_182_36 or (k141_182_34 and k141_182_35 and k141_182_36)

167. 3-phosphohydroxypyruvate phosphatase
   3-Phosphohydroxypyruvate + H2O → Hydroxypyruvate + Phosphate  (cytosol)
   Genes: k141_275_17

168. Hydroxypyruvate reductase (NADH), EC 1.1.1.26, 1.1.1.29, 1.1.1.81
   H+ + Hydroxypyruvate + NADH → (R)-Glycerate + NAD+  (cytosol)
   Genes: k141_110_49 or k141_165_10 or k141_184_11 or k141_30_39

169. Hydroxypyruvate reductase (NADPH), EC 1.1.1.79, 1.1.1.81
   H+ + Hydroxypyruvate + NADPH → (R)-Glycerate + NADP+  (cytosol)
   Genes: k141_110_49 or k141_165_10 or k141_30_39

170. Myo-Inositol:oxygen oxidoreductase, EC 1.13.99.1
   Myo-Inositol + O2 ⇌ D-Glucuronate + H2O + H+  (cytosol)
   Genes: k141_120_4

171. Glucuronate isomerase (D-glucuronate), EC 5.3.1.12
   D-Glucuronate ⇌ D-Fructuronate  (cytosol)
   Genes: k141_115_25

172. Mannonate oxidoreductase, EC 1.1.1.57
   D-Mannonate + NAD+ ⇌ D-Fructuronate + H+ + NADH  (cytosol)
   Genes: k141_183_21 or k141_259_34

173. B-galactosidase, EC 3.2.1.108, 3.2.1.23
   H2O + Lactose → D-Galactose + D-Glucose  (cytosol)
   Genes: k141_174_35 or k141_69_144

174. B-galactosidase, EC 3.2.1.108, 3.2.1.23
   H2O + Lactose → D-Galactose + D-Glucose  (periplasm)
   Genes: k141_174_35

175. Lyxose isomerase, EC 5.3.1.-
   L-Lyxose → L-Xylulose  (cytosol)
   Genes: k141_121_64

176. L-xylulokinase, EC 2.7.1.53
   ATP + L-Xylulose → ADP + H+ + L-Xylulose 5-phosphate  (cytosol)
   Genes: k141_169_129 or k141_24_21

177. Malate decarboxylating oxidoreductase (decarboxylating), EC 1.1.1.83
   D-Malate + NAD+ → CO2 + NADH + Pyruvate  (cytosol)
   Genes: k141_275_4

178. 2-O-alpha-mannosyl-6-phosphate-D-glycerate hydrolase, EC 3.2.1.170
   H2O + 2(alpha-D-Mannosyl-6-phosphate)-D-glycerate → (R)-Glycerate + D-Mannose 6-phosphate  (cytosol)
   Genes: k141_80_28

179. Mannose 6-phosphate phosphatase
   H2O + D-Mannose 6-phosphate → D-Mannose + Phosphate  (cytosol)
   Genes: k141_103_58 or k141_140_39 or k141_245_70 or k141_32_19

180. Hexokinase (D-mannose:ATP), EC 2.7.1.1, 2.7.1.7
   ATP + D-Mannose → ADP + H+ + D-Mannose 6-phosphate  (cytosol)
   Genes: k141_53_22 or k141_69_102

181. Phosphomannomutase, EC 5.4.2.8
   D-Mannose 1-phosphate ⇌ D-Mannose 6-phosphate  (cytosol)
   Genes: k141_115_104 or k141_264_8

182. 1-O-Methyl-Beta-D-glucuronidase
   H2O + 1-O-methyl-Beta-D-glucuronate → D-Glucuronate + Methanol  (cytosol)
   Genes: k141_126_50

183. Alcohol dehydrogenase (methanol), EC 1.1.1.244
   Methanol + NAD+ ⇌ Formaldehyde + H+ + NADH  (cytosol)
   Genes: k141_245_65 or k141_24_31 or k141_69_132

184. D-mannonate hydrolyase, EC 4.2.1.8
   D-Mannonate → 2-Dehydro-3-deoxy-D-gluconate + H2O  (cytosol)
   Genes: k141_183_20

185. 2-Oxobutanoate formate lyase, EC 2.3.1.54
   2-Oxobutanoate + CoA → Formate + Propanoyl-CoA  (cytosol)
   Genes: k141_121_17 or k141_190_31 or k141_42_86 or (k141_115_45 and k141_42_85) or (k141_121_17 and k141_140_37) or (k141_42_85 and k141_42_86) or (k141_190_31 and k141_42_85 and k141_42_86)

186. Formyl-CoA Transferase, EC 2.8.3.16
   Formyl-CoA(4-) + Oxalate ⇌ Formate + Oxalyl-CoA  (cytosol)
   Genes: k141_186_19

187. Oxalyl-CoA decarboxylase, EC 4.1.1.8
   H+ + Oxalyl-CoA → CO2 + Formyl-CoA(4-)  (cytosol)
   Genes: k141_186_20

188. Phytase (periplasm)
   6 H2O + Myo-Inositol hexakisphosphate → Myo-Inositol + 6 Phosphate  (periplasm)
   Genes: k141_42_163

189. Propane-1,2-diol:NADP+ 1-oxidoreductase, EC 1.1.1
   H+ + D-Lactaldehyde + NADPH → (R)-Propane-1,2-diol + NADP+  (cytosol)
   Genes: k141_182_73 or k141_69_162

190. Phenylpropanoate Dioxygenase, EC 1.14.12.19
   H+ + NADH + O2 + Phenylpropanoate → Cis-3-(3-carboxyethyl)-3,5-cyclohexadiene-1,2-diol + NAD+  (cytosol)
   Genes: k141_248_10 and k141_248_11 and k141_248_12 and k141_248_8

191. 2,3-dihydroxyphenylpropionate dehydrogenase, EC 1.3.1.87
   Cis-3-(3-carboxyethyl)-3,5-cyclohexadiene-1,2-diol + NAD+ → 3-(2,3-Dihydroxyphenyl)propanoate + H+ + NADH  (cytosol)
   Genes: k141_248_9

192. Ribose 5-phosphate phosphatase
   H2O + Alpha-D-Ribose 5-phosphate → Phosphate + D-Ribose  (periplasm)
   Genes: k141_203_68 or k141_69_112

193. L-rhamnose isomerase, EC 5.3.1.14
   L-Rhamnose ⇌ L-Rhamnulose  (cytosol)
   Genes: k141_121_64

194. Rhamnulokinase, EC 2.7.1.5
   ATP + L-Rhamnulose → ADP + H+ + L-Rhamnulose 1-phosphate  (cytosol)
   Genes: k141_121_63

195. Ribulose-5-Phosphate Phosphatase
   H2O + D-Ribulose 5-phosphate → Phosphate + D-Ribulose  (cytosol)
   Genes: k141_186_83

196. Sucrose hydrolyzing enzyme, EC 2.4.1.10, 2.4.1.4, 2.4.1.9, 3.2.1.10, 3.2.1.20, 3.2.1.26, 3.2.1.48
   H2O + Sucrose → D-Fructose + D-Glucose  (cytosol)
   Genes: k141_90_32

197. D Tagatose 1 phosphate kinase
   ATP + D-Tagatose-1-phosphate → ADP + 3 H+ + D-Tagatose 1,6-biphosphate  (cytosol)
   Genes: k141_245_74

198. L(+)-tartrate dehydratase, EC 4.2.1.32
   L-tartrate → H2O + Oxaloacetate  (cytosol)
   Genes: k141_44_22 and k141_44_23

199. Taurine dioxygenase, EC 1.14.11.17
   2-Oxoglutarate + O2 + Taurine → Aminoacetaldehyde + CO2 + H+ + Sulfite + Succinate  (cytosol)
   Genes: k141_69_124

200. Alpha,alpha-trehalase (periplasm), EC 3.2.1.28
   H2O + Trehalose → 2 D-Glucose  (periplasm)
   Genes: k141_214_1

201. UDP-N-acetyl-D-galactosamine pyrophosphohydrolase (periplasm), EC 3.6.1.45
   H2O + UDP-N-acetyl-D-galactosamine → N-Acetyl-D-galactosamine 1-phosphate + 2 H+ + UMP  (periplasm)
   Genes: k141_69_18

202. N-acetyl-D-galactosamine 1-phosphatase (periplasm), EC 3.1.3.10
   N-Acetyl-D-galactosamine 1-phosphate + H2O → N-Acetyl-D-galactosamine + Phosphate  (periplasm)

203. UDP-N-acetyl-D-glucosamine pyrophosphohydrolase (periplasm), EC 3.6.1.45
   H2O + UDP-N-acetyl-D-glucosamine → N-Acetyl-D-glucosamine 1-phosphate + 2 H+ + UMP  (periplasm)
   Genes: k141_69_18

204. UDPgalactose pyrophosphohydrolase, EC 3.6.1.45
   H2O + UDPgalactose → Alpha-D-Galactose 1-phosphate + 2 H+ + UMP  (periplasm)
   Genes: k141_69_18

205. D-galactose 1-phosphatase, EC 3.1.3.94
   Alpha-D-Galactose 1-phosphate + H2O → D-Galactose + Phosphate  (periplasm)
   Genes: k141_30_10

206. UDPglucose pyrophosphohydrolase, EC 3.6.1.45, 3.6.1.8, 3.6.1.9
   H2O + UDPglucose → D-Glucose 1-phosphate + 2 H+ + UMP  (periplasm)
   Genes: k141_69_18

207. UDP-D-glucuronate pyrophosphohydrolase (periplasm)
   H2O + UDP-D-glucuronate → D-Glucuronate 1-phosphate + 2 H+ + UMP  (periplasm)
   Genes: k141_69_18

208. Uridine hydrolase, EC 3.2.2.3
   H2O + Uridine → D-Ribose + Uracil  (cytosol)
   Genes: k141_169_96 or k141_174_64 or k141_51_71

209. Acyl-CoA dehydrogenase (pentanoyl-CoA)
   FAD + Pentanoyl-CoA ⇌ FADH2 + Pent-2-enoyl-CoA  (cytosol)
   Genes: k141_169_106 or k141_48_37

210. Xylose isomerase, EC 5.3.1.5
   D-Xylose ⇌ D-Xylulose  (cytosol)
   Genes: k141_24_5

211. Xylulokinase, EC 2.7.1.17
   ATP + D-Xylulose → ADP + H+ + D-Xylulose 5-phosphate  (cytosol)
   Genes: k141_169_129 or k141_24_4

212. Gamma-glutamyl-gamma aminobutyric acid dehydrogenase, EC 1.2.1.-
   Gamma-glutamyl-gamma-butyraldehyde + H2O + NADP+ ⇌ Gamma-glutamyl-gamma aminobutyric acid + 2 H+ + NADPH  (cytosol)
   Genes: k141_229_47

213. Gamma-glutamyl-gamma-aminobutyric acid hydrolase, EC 3.5.1.94
   Gamma-glutamyl-gamma aminobutyric acid + H2O → 4-Aminobutanoate + L-Glutamate  (cytosol)
   Genes: k141_229_49

214. Gamma glutamyl putrescine synthase, EC 6.3.1.11
   ATP + L-Glutamate + Putrescine → ADP + Gamma-glutamyl-putrescine + H+ + Phosphate  (cytosol)
   Genes: k141_229_50

215. Gamma glutamyl putrescine oxidase
   Gamma-glutamyl-putrescine + H2O + O2 → Gamma-glutamyl-gamma-butyraldehyde + Hydrogen peroxide + Ammonium  (cytosol)
   Genes: k141_229_46

Genes: k141_121_41, k141_182_72, k141_165_10, k141_69_138, k141_69_141, k141_90_8, k141_240_12, k141_275_128, k141_24_12, k141_110_38, k141_163_45, k141_245_63, k141_31_6, k141_245_104, k141_174_122, k141_174_123, k141_203_54, k141_69_153, k141_166_98, k141_19_12, k141_169_96, k141_174_64, k141_51_71, k141_115_65, k141_51_86, k141_245_65, k141_24_31, k141_69_132, k141_11_17, k141_18_26, k141_19_39, k141_248_5, k141_24_30, k141_166_60, k141_184_16, k141_229_47, k141_245_51, k141_69_175, k141_163_94, k141_182_66, k141_69_5, k141_90_5, k141_163_66, k141_69_112, k141_203_37, k141_203_31, k141_26_17, k141_26_18, k141_203_36, k141_115_24, k141_34_12, k141_19_10, k141_19_9, k141_240_50, k141_169_128, k141_90_81, k141_11_6, k141_165_34, k141_165_38, k141_166_10, k141_174_121, k141_196_38, k141_264_38, k141_275_35, k141_69_172, k141_248_10, k141_248_11, k141_248_12, k141_248_8, k141_110_8, k141_32_22, k141_165_37, k141_264_54, k141_89_6, k141_32_23, k141_103_76, k141_184_24, k141_186_36, k141_214_3, k141_214_4, k141_58_13, k141_214_2, k141_58_12, k141_248_9, k141_69_140, k141_186_133, k141_182_73, k141_79_2, k141_121_87, k141_34_54, k141_169_46, k141_126_56, k141_240_87, k141_70_6, k141_140_39, k141_186_83, k141_32_19, k141_103_58, k141_240_49, k141_163_22, k141_240_52, k141_90_75, k141_186_19, k141_174_70, k141_34_56, k141_34_55, k141_248_17, k141_203_68, k141_118_15, k141_51_84, k141_115_71, k141_51_87, k141_30_10, k141_115_56, k141_259_31, k141_169_24, k141_32_24, k141_21_18, k141_264_5, k141_21_19, k141_203_2, k141_69_94, k141_245_70, k141_229_49, k141_229_46, k141_229_50, k141_115_54, k141_240_64, k141_240_65, k141_118_23, k141_203_73, k141_259_32, k141_264_44, k141_121_23, k141_51_19, k141_182_36, k141_182_34, k141_182_35, k141_121_42, k141_240_77, k141_256_46, k141_90_6, k141_32_2, k141_115_25, k141_184_26, k141_53_22, k141_69_102, k141_174_68, k141_245_25, k141_69_139, k141_69_136, k141_163_21, k141_26_11, k141_275_17, k141_110_49, k141_184_11, k141_30_39, k141_90_7, k141_120_4, k141_24_22, k141_90_77, k141_174_35, k141_69_144, k141_75_7, k141_240_53, k141_69_162, k141_121_64, k141_118_6, k141_275_4, k141_126_55, k141_264_9, k141_183_21, k141_259_34, k141_80_28, k141_169_106, k141_69_154, k141_203_112, k141_69_156, k141_69_155, k141_126_50, k141_169_181, k141_196_28, k141_21_4, k141_90_32, k141_34_11, k141_110_57, k141_110_54, k141_183_20, k141_121_17, k141_190_31, k141_42_86, k141_115_45, k141_42_85, k141_140_37, k141_110_58, k141_186_20, k141_184_18, k141_184_25, k141_184_28, k141_184_19, k141_184_20, k141_184_21, k141_184_22, k141_184_23, k141_184_29, k141_184_27, k141_115_60, k141_121_52, k141_245_74, k141_115_104, k141_118_19, k141_229_30, k141_264_8, k141_51_98, k141_42_163, k141_115_46, k141_186_80, k141_275_101, k141_169_48, k141_34_48, k141_166_52, k141_186_79, k141_147_4, k141_169_129, k141_169_127, k141_24_24, k141_34_42, k141_121_63, k141_121_65, k141_163_56, k141_259_56, k141_44_22, k141_44_23, k141_69_124, k141_115_67, k141_264_50, k141_229_31, k141_275_100, k141_165_44, k141_214_1, k141_115_53, k141_26_12, k141_69_18, k141_103_24, k141_118_25, k141_21_16, k141_21_17, k141_48_37, k141_24_23, k141_90_76, k141_24_5, k141_24_4, k141_24_21